One subsystem of Lactobacillus casei M36 (Tjmoutinho/Lactobacillus), a genome-scale metabolic model of Lacticaseibacillus casei M36: 4 reactions and 2 genes.
The model file names no subsystems; reactions are grouped by the subsystem or pathway that their identifiers have in BiGG, VMH, KEGG or MetaCyc, so a group may be only a fragment of its pathway.

reaction | equation | compartment | EC | gene rule | PMID
5,6,7,8-tetrahydrobiopterin:NAD+ oxidoreductase | NADH + H+ + Dihydrobiopterin <=> NAD + Tetrahydrobiopterin | cytosol | 1.5.1.34, 1.6.99.7 | 1051657_._3_._peg_._1720 | -
5,6,7,8-tetrahydrobiopterin:NADP+ oxidoreductase | NADPH + H+ + Dihydrobiopterin <=> NADP + Tetrahydrobiopterin | cytosol | 1.5.1.34 | 1051657_._3_._peg_._1720 | -
7,8-dihydropteroate:L-glutamate ligase (ADP-forming) | ATP + L-Glutamate + Dihydropteroate => ADP + Phosphate + H+ + Dihydrofolate | cytosol | 6.3.2.12, 6.3.2.17 | 1051657_._3_._peg_._1533 and 1051657_._3_._peg_._1533 | -
Tetrahydrofolate:L-glutamate gamma-ligase (ADP-forming) | ATP + L-Glutamate + Tetrahydrofolate => ADP + Phosphate + H+ + THF-L-glutamate | cytosol | 6.3.2.17 | 1051657_._3_._peg_._1533 and 1051657_._3_._peg_._1533 | -

Subsystem: Folate biosynthesis